Glyoxylate and dicarboxylate metabolism in Pectobacterium carotovorum subsp. carotovorum PC1
Subsystem of KBase model GCF_000023605.1, a genome-scale metabolic model of Pectobacterium carotovorum subsp. carotovorum PC1. It holds 13 reactions and 17 genes.
The model file names no subsystems; reactions are grouped by the subsystem or pathway that their identifiers have in BiGG, VMH, KEGG or MetaCyc, so a group may be only a fragment of its pathway.

reaction | equation | compartment | EC | gene rule | PMID
(R)-Glycerate:NAD+ oxidoreductase | NAD + Glycerate <-> NADH + H+ + Tartronate semialdehyde | cytosol | 1.1.1.60 | PC1_RS16930 | -
hydroxypyruvate aldose-ketose-isomerase | Hydroxypyruvate <-> Tartronate semialdehyde | cytosol | 5.3.1.22 | PC1_RS00560 | -
(R)-Glycerate:NADP+ oxidoreductase | NADP + Glycerate <-> NADPH + H+ + Tartronate semialdehyde | cytosol | 1.1.1.60 | PC1_RS16930 | -
isocitrate glyoxylate-lyase (succinate-forming) | Isocitrate <-> Succinate + Glyoxalate | cytosol | 4.1.3.1 | PC1_RS18825 | -
Glycolate:NADP+ oxidoreductase | NADP + Glycolate <-> NADPH + Glyoxalate + H+ | cytosol | 1.1.1.26, 1.1.1.79 | PC1_RS08280 and PC1_RS20845 | -
Glycolate:NAD+ oxidoreductase | NAD + Glycolate <-> NADH + Glyoxalate + H+ | cytosol | 1.1.1.26, 1.1.1.29, 1.1.99.14 | PC1_RS08280 and PC1_RS20845 | -
aldehyde dehydrogenase (glyoxylate, NAD) | H2O + NAD + Glyoxalate <-> NADH + 2 H+ + Oxalate | cytosol | - | PC1_RS16870 and PC1_RS20770 | -
4-hydroxy-2-oxoglutarate glyoxylate-lyase (pyruvate-forming) | 4-Hydroxy-2-oxoglutarate <-> Pyruvate + Glyoxalate | cytosol | 4.1.3.16, 4.1.3.42 | PC1_RS09135 | -
glycolaldehyde:NAD+ oxidoreductase | H2O + NAD + Glycolaldehyde -> NADH + 2 H+ + Glycolate | cytosol | 1.2.1.21 | PC1_RS20645 | -
hydrogen-peroxide:hydrogen-peroxide oxidoreductase | 2 H2O2 -> 2 H2O + O2 | cytosol | 1.11.1.21, 1.11.1.6 | PC1_RS11905 | -
10-Formyltetrahydrofolate amidohydrolase | H2O + 10-Formyltetrahydrofolate -> Formate + H+ + Tetrahydrofolate | cytosol | 3.5.1.10 | PC1_RS09840 | -
Formate:NAD+ oxidoreductase | NAD + Formate -> NADH + CO2 | cytosol | 1.17.1.9, 1.2.1.2 | PC1_RS06445 or PC1_RS06455 or PC1_RS06450 or PC1_RS11675 or PC1_RS20775 | -
2-Phosphoglycolate phosphohydrolase | H2O + 2-Phosphoglycolate -> Phosphate + Glycolate | cytosol | 3.1.3.18 | PC1_RS19335 | -

Genes: PC1_RS16930, PC1_RS18825, PC1_RS08280, PC1_RS20845, PC1_RS00560, PC1_RS20645, PC1_RS16870, PC1_RS20770, PC1_RS11905, PC1_RS09135, PC1_RS09840, PC1_RS06445, PC1_RS06455, PC1_RS06450, PC1_RS11675, PC1_RS20775, PC1_RS19335